AGORA2 Enterococcus faecalis UAA823: Inositol phosphate metabolism
Organism: Enterococcus faecalis UAA823
3 reactions and 1 gene.

- H2O + 1D-myo-inositol 1-phosphate(2-) => myo-inositol + phosphate in the cytosol. Myo-Inositol 1-Phosphatase (EC 3.1.3.25), encoded by SC9_RS17670.
- H2O + 1D-myo-inositol 3-phosphate(2-) => myo-inositol + phosphate in the cytosol. Myo-Inositol 3-Phosphatase (EC 3.1.3.25), encoded by SC9_RS17670.
- H2O + 1D-myo-inositol 4-phosphate(2-) => myo-inositol + phosphate in the cytosol. Myo-Inositol 4-Phosphatase (EC 3.1.3.25), encoded by SC9_RS17670.